AGORA2 Bdellovibrio bacteriovorus W: Purine catabolism
Organism: Bdellovibrio bacteriovorus W
8 reactions and 5 genes.

- 5-amino-1-(5-phospho-D-ribosyl)imidazole-4-carboxylate + H+ => 5-amino-1-(5-phospho-D-ribosyl)imidazole + CO2 in the cytosol. 5aizc decarboxylase (EC 4.1.1.21), encoded by (unknown gene and BDW_RS10940) or BDW_RS10940.
- Adenosine + H2O + H+ => Inosine + Ammonium in the cytosol. Adenosine Deaminase (EC 3.5.4.4), encoded by BDW_RS12655.
- Inosine + phosphate <=> Hypoxanthine + alpha-D-Ribose 1-phosphate in the cytosol. Purine-Nucleoside Phosphorylase (Inosine) (EC 2.4.2.1, 2.4.2.15), encoded by BDW_RS13905.
- Deoxyinosine + phosphate <=> 2-Deoxy-D-ribose 1-phosphate + Hypoxanthine in the cytosol. Purine-Nucleoside Phosphorylase (Deoxyinosine) (EC 2.4.2.1, 2.4.2.4), encoded by BDW_RS13905.
- 2-deoxyadenosine + phosphate <=> 2-Deoxy-D-ribose 1-phosphate + Adenine in the cytosol. Purine-Nucleoside Phosphorylase (Deoxyadenosine) (EC 2.4.2.1), encoded by BDW_RS13905.
- Deoxyguanosine + phosphate <=> 2-Deoxy-D-ribose 1-phosphate + Guanine in the cytosol. Purine-Nucleoside Phosphorylase (Deoxyguanosine) (EC 2.4.2.1, 2.4.2.4), encoded by BDW_RS13905.
- Guanosine + phosphate <=> Guanine + alpha-D-Ribose 1-phosphate in the cytosol. Purine-Nucleoside Phosphorylase (Guanosine) (EC 2.4.2.1, 2.4.2.15), encoded by BDW_RS13905.
- Diphosphate + Xanthosine 5-phosphate <=> 5-Phospho-alpha-D-ribose 1-diphosphate + Xanthine in the cytosol. Xanthine phosphoribosyltransferase, reversible (EC 2.4.2.22, 2.4.2.8), encoded by BDW_RS11640 or BDW_RS00520.

Genes: BDW_RS10940, BDW_RS12655, BDW_RS13905, BDW_RS11640, BDW_RS00520